One subsystem of AGORA2 Enterococcus faecalis C19315WT, a genome-scale metabolic model of Enterococcus faecalis C19315WT, version 2.01: 12 reactions and 17 genes.

reaction | equation | compartment | EC | gene rule | PMID
S-adenosylhomocysteine nucleosidase reversible | S-Adenosyl-L-homocysteine + H2O <-> Adenine + S-Ribosyl-L-homocysteine | cytosol | 3.2.2.9 | Q9C_RS16600 and Q9C_RS16600 | -
S-ribosylhomocysteine cleavage enzyme | S-Ribosyl-L-homocysteine -> 4,5-dihydroxy-2,3-pentanedione + L-homocysteine | cytosol | 4.4.1.21 | Q9C_RS09850 | -
Cystathionine Beta-Synthase | L-homocysteine + L-serine -> L-cystathionine + H2O | cytosol | 4.2.1.22 | 1151191.3.1474_5.peg or 1151191.3.314_8.peg | -
Cystathionine G-Lyase | L-cystathionine + H2O -> 2-Oxobutanoate + L-cysteine + Ammonium | cytosol | 4.4.1.1 | Q9C_RS05565 | -
Cysteine Desulfhydrase | L-cysteine + H2O -> Hydrogen sulfide + Ammonium + Pyruvate | cytosol | 4.4.1.1 | Q9C_RS05565 or (Q9C_RS19160 or Q9C_RS17300) | -
cysteine synthase | O-Acetyl-L-serine + Hydrogen sulfide -> Acetate + L-cysteine + H+ | cytosol | 2.5.1.47 | 1151191.3.1474_5.peg or 1151191.3.314_8.peg | -
cysteine synthase (Thiosulfate) | O-Acetyl-L-serine + Reduced thioredoxin + thiosulfate(2-) <-> Acetate + L-cysteine + H+ + Sulfite + Oxidized thioredoxin | cytosol | 2.5.1.47 | Q9C_RS11445 | -
L-methionine-S-oxide reductase, reversible | L-Methionine Sulfoxide + Reduced thioredoxin <-> H2O + L-methionine + Oxidized thioredoxin | cytosol | 1.8.4.13, 1.8.4.14 | Q9C_RS11930 | -
Methionine Adenosyltransferase | ATP + H2O + L-methionine -> S-Adenosyl-L-methionine + phosphate + Diphosphate | cytosol | 2.5.1.6 | Q9C_RS07645 | -
cystathionine b-lyase | L-cystathionine + H2O -> L-homocysteine + Ammonium + Pyruvate | cytosol | 4.4.1.8 | 1151191.3.2668_18.peg | -
Serine acetyltransferase (EC 2.3.1.30) | Acetyl-CoA + L-serine -> O-Acetyl-L-serine + CoA | cytosol | 2.3.1.30 | 1151191.3.1112_3.peg or 1151191.3.89_1.peg | -
L-Serine Ammonia-Lyase Ec:4.3.1.17 | L-serine -> Ammonium + Pyruvate | cytosol | 4.3.1.17 | (Q9C_RS16725 or Q9C_RS04730) and (Q9C_RS04725 or Q9C_RS16720) | -

Subsystem: Methionine and cysteine metabolism